One subsystem of KEGGModel (opencobra/cobratoolbox), a genome-scale metabolic model of an organism or community that the file does not name: 53 reactions.
The model file names no subsystems; reactions are grouped by the subsystem or pathway that their identifiers have in BiGG, VMH, KEGG or MetaCyc, so a group may be only a fragment of its pathway.

1. Cholesterol,NADPH:oxygen oxidoreductase (7alpha-hydroxylating)
   O2 + H+ + NADPH + Chsterol c <=> H2O + NADP+ + 7alpha-Hydroxycholesterol  (cytosol)

2. cholest-5-ene-3beta,7alpha-diol:NAD+ 3-oxidoreductase
   NAD+ + 7alpha-Hydroxycholesterol <=> H+ + NADH + 7alpha-Hydroxycholest-4-en-3-one  (cytosol)

3. 7alpha-Hydroxy-5beta-cholestan-3-one:(acceptor)
   NADP+ + 7alpha-Hydroxy-5beta-cholestan-3-one <=> H+ + NADPH + 7alpha-Hydroxycholest-4-en-3-one  (cytosol)

4. 7alpha-hydroxycholest-4-en-3-one,NADPH:oxygen
   O2 + H+ + NADPH + 7alpha-Hydroxycholest-4-en-3-one <=> H2O + NADP+ + 7alpha,12alpha-Dihydroxycholest-4-en-3-one  (cytosol)

5. 7alpha,12alpha-Dihydroxy-5beta-cholestan-3-one:(acceptor)
   NADP+ + 7alpha,12alpha-Dihydroxy-5beta-cholestan-3-one <=> H+ + NADPH + 7alpha,12alpha-Dihydroxycholest-4-en-3-one  (cytosol)

6. 5beta-cholestane-3alpha,7alpha-diol,NADPH:oxygen oxidoreductase
   O2 + NADPH + 3alpha,7alpha-Dihydroxy-5beta-cholestane <=> H2O + NADP+ + 3alpha,7alpha,26-Trihydroxy-5beta-cholestane  (cytosol)

7. R08758
   3alpha,7alpha,26-Trihydroxy-5beta-cholestane <=> 3alpha,7alpha-Dihydroxy-5beta-cholestan-26-al  (cytosol)

8. 3alpha,7alpha-dihydroxy-5beta-cholestanate,NADPH:oxygenoxidoreductase (26-hydroxylating)
   O2 + H+ + NADPH + 3alpha,7alpha-Dihydroxy-5beta-cholestan-26-al <=> H2O + NADP+ + 3alpha,7alpha-Dihydroxy-5beta-cholestanate  (cytosol)

9. 3alpha,7alpha-dihydroxy-5beta-cholestanate:CoA ligase (AMP-forming)
   ATP C10H12N5O13P3 + CoA + 3alpha,7alpha-Dihydroxy-5beta-cholestanate <=> Diphosphate + AMP C10H12N5O7P + (25R)-3alpha,7alpha-Dihydroxy-5beta-cholestanoyl-CoA  (cytosol)

10. 3alpha,7alpha-dihydroxy-5beta-cholestanoyl-CoA 25-epimerase
   (25R)-3alpha,7alpha-Dihydroxy-5beta-cholestanoyl-CoA <=> (25S)-3alpha,7alpha-Dihydroxy-5beta-cholestanoyl-CoA  (cytosol)

11. (25S)-3alpha,7alpha-dihydroxy-5beta-cholestanoyl-CoA:acceptor24,25-oxidoreductase
   A + (25S)-3alpha,7alpha-Dihydroxy-5beta-cholestanoyl-CoA <=> AH2 + 3alpha,7alpha-Dihydroxy-5beta-cholest-24-enoyl-CoA  (cytosol)

12. cholesterol,hydrogen-donor:oxygen oxidoreductase (25-hydroxylating)
   O2 + AH2 + Chsterol c <=> H2O + A + 25-Hydroxycholesterol  (cytosol)

13. (25S)-3alpha,7alpha,12alpha-trihydroxy-5beta-cholestan-26-oyl-CoA:acceptor 24,25-oxidoreductase
   A + 3alpha,7alpha,12alpha-Trihydroxy-5beta-cholestanoyl-CoA(S) <=> AH2 + 3alpha,7alpha,12alpha-Trihydroxy-5beta-cholest-24-enoyl-CoA  (cytosol)

14. (24R,25R)-3alpha,7alpha,12alpha,24-tetrahydroxy-5beta-cholestanoyl-
   3alpha,7alpha,12alpha,24-Tetrahydroxy-5beta-cholestanoyl-CoA <=> H2O + 3alpha,7alpha,12alpha-Trihydroxy-5beta-cholest-24-enoyl-CoA  (cytosol)

15. cholest-5-ene-3beta,25-diol,NADPH:oxygen
   O2 + H+ + NADPH + 25-Hydroxycholesterol <=> H2O + NADP+ + 7-alpha,25-Dihydroxycholesterol  (cytosol)

16. cholest-5-ene-3beta,7alpha,25-triol:NAD+ 3-oxidoreductase
   NAD+ + 7-alpha,25-Dihydroxycholesterol <=> H+ + NADH + 7alpha,25-Dihydroxy-4-cholesten-3-one  (cytosol)

17. rxn03286
   H2O + 3alpha,7alpha-Dihydroxy-5beta-cholest-24-enoyl-CoA <=> 3alpha,7alpha,24-Trihydroxy-5beta-cholestanoyl-CoA  (cytosol)

18. rxn03287
   NAD+ + 3alpha,7alpha,24-Trihydroxy-5beta-cholestanoyl-CoA <=> H+ + NADH + 3alpha,7alpha-Dihydroxy-5beta-24-oxocholestanoyl-CoA  (cytosol)

19. Propanoyl-CoA:acetyl-CoA C-acyltransferase
   Propanoyl-CoA + Chenodeoxycholoyl coenzyme a <=> CoA + 3alpha,7alpha-Dihydroxy-5beta-24-oxocholestanoyl-CoA  (cytosol)

20. 5beta-Cholestane-3alpha,7alpha,12alpha-triol,NADPH:oxygen
   O2 + NADPH + 3alpha,7alpha,12alpha-Trihydroxy-5beta-cholestane <=> H2O + NADP+ + 3alpha,7alpha,12alpha,26-Tetrahydroxy-5beta-cholestane  (cytosol)

21. rxn03285
   3alpha,7alpha,12alpha,26-Tetrahydroxy-5beta-cholestane <=> 5beta-Cyprinolsulfate  (cytosol)

22. R08759
   3alpha,7alpha,12alpha,26-Tetrahydroxy-5beta-cholestane <=> 3alpha,7alpha,12alpha-Trihydroxy-5beta-cholestan-26-al  (cytosol)

23. 3alpha,7alpha,12alpha-trihydroxy-5beta-cholestanoate,NADPH:oxygenoxidoreductase (26-hydroxylating)
   O2 + H+ + NADPH + 3alpha,7alpha,12alpha-Trihydroxy-5beta-cholestan-26-al <=> H2O + NADP+ + 3alpha,7alpha,12alpha-Trihydroxy-5beta-cholestanoate  (cytosol)

24. 3alpha,7alpha,12alpha-trihydroxy-5beta-cholestanoate:CoA ligase(AMP-forming)
   ATP C10H12N5O13P3 + CoA + 3alpha,7alpha,12alpha-Trihydroxy-5beta-cholestanoate <=> Diphosphate + AMP C10H12N5O7P + (25R)-3alpha,7alpha,12alpha-Trihydroxy-5beta-cholestan-26-oyl-CoA  (cytosol)

25. 3alpha,7alpha,12alpha-trihydroxy-5beta-cholestan-26-oyl-CoA25-epimerase
   (25R)-3alpha,7alpha,12alpha-Trihydroxy-5beta-cholestan-26-oyl-CoA <=> 3alpha,7alpha,12alpha-Trihydroxy-5beta-cholestanoyl-CoA(S)  (cytosol)

26. rxn03289
   NAD+ + 3alpha,7alpha,12alpha,24-Tetrahydroxy-5beta-cholestanoyl-CoA <=> H+ + NADH + 3alpha,7alpha,12alpha-Trihydroxy-5beta-24-oxocholestanoyl-CoA  (cytosol)

27. Propanoyl-CoA:acetyl-CoA C-acyltransferase
   Propanoyl-CoA + Choloyl-CoA <=> CoA + 3alpha,7alpha,12alpha-Trihydroxy-5beta-24-oxocholestanoyl-CoA  (cytosol)

28. 3alpha,7alpha-Dihydroxy-5beta-cholestane:NAD+ oxidoreductase
   NAD+ + 3alpha,7alpha-Dihydroxy-5beta-cholestane <=> H+ + NADH + 7alpha-Hydroxy-5beta-cholestan-3-one  (cytosol)

29. 3alpha,7alpha-Dihydroxy-5beta-cholestane:NADP+ oxidoreductase
   NADP+ + 3alpha,7alpha-Dihydroxy-5beta-cholestane <=> H+ + NADPH + 7alpha-Hydroxy-5beta-cholestan-3-one  (cytosol)

30. 3alpha,7alpha,12alpha-Trihydroxy-5beta-cholestane:NAD+
   NAD+ + 3alpha,7alpha,12alpha-Trihydroxy-5beta-cholestane <=> H+ + NADH + 7alpha,12alpha-Dihydroxy-5beta-cholestan-3-one  (cytosol)

31. 3alpha,7alpha,12alpha-Trihydroxy-5beta-cholestane:NADP+
   NADP+ + 3alpha,7alpha,12alpha-Trihydroxy-5beta-cholestane <=> H+ + NADPH + 7alpha,12alpha-Dihydroxy-5beta-cholestan-3-one  (cytosol)

32. cholesterol,NADPH:oxygen oxidoreductase (24-hydroxylating)
   O2 + H+ + NADPH + Chsterol c <=> H2O + NADP+ + 24-Hydroxycholesterol  (cytosol)

33. (24S)-cholest-5-ene-3beta,24-diol,NADPH:oxygen
   O2 + H+ + NADPH + 24-Hydroxycholesterol <=> H2O + NADP+ + 7-alpha,24(S)-Dihydroxycholesterol  (cytosol)

34. (24S)-cholest-5-ene-3beta,7alpha,24-triol:NAD+ 3-oxidoreductase
   NAD+ + 7-alpha,24(S)-Dihydroxycholesterol <=> H+ + NADH + 7alpha,24-Dihydroxy-4-cholesten-3-one  (cytosol)

35. cholesterol 26-hydroxylase
   O2 + H+ + NADPH + Chsterol c <=> H2O + NADP+ + 27-Hydroxycholesterol  (cytosol)

36. 27-hydroxycholesterol,NADPH:oxygen oxidoreductase
   O2 + H+ + NADPH + 27-Hydroxycholesterol <=> H2O + NADP+ + 7-alpha,27-Dihydroxycholesterol  (cytosol)

37. 7alpha,27-dihydroxycholesterol:NAD+ 3-oxidoreductase
   NAD+ + 7-alpha,27-Dihydroxycholesterol <=> H+ + NADH + 7alpha,26-Dihydroxy-4-cholesten-3-one  (cytosol)

38. 7alpha,26-dihydroxy-4-cholesten-3-one,NADPH:oxygen oxidoreductase(26-hydroxylating)
   2 O2 + 2 H+ + 2 NADPH + 7alpha,26-Dihydroxy-4-cholesten-3-one <=> 3 H2O + 2 NADP+ + 7alpha-Hydroxy-3-oxo-4-cholestenoate  (cytosol)

39. 3beta,7alpha-dihydroxy-5-cholestenoate:NAD+ 3-oxidoreductase
   NAD+ + 3beta,7alpha-Dihydroxy-5-cholestenoate <=> H+ + NADH + 7alpha-Hydroxy-3-oxo-4-cholestenoate  (cytosol)

40. cholest-5-ene-3beta,26-diol,NADPH:oxygen oxidoreductase(26-hydroxylating)
   2 O2 + 2 H+ + 2 NADPH + 27-Hydroxycholesterol <=> 3 H2O + 2 NADP+ + 3beta-Hydroxy-5-cholestenoate  (cytosol)

41. 3beta-hydroxy-5-cholestenoate,NADPH:oxygen oxidoreductase(7alpha-hydroxylating)
   O2 + H+ + NADPH + 3beta-Hydroxy-5-cholestenoate <=> H2O + NADP+ + 3beta,7alpha-Dihydroxy-5-cholestenoate  (cytosol)

42. Cholate:CoA ligase (AMP-forming)
   ATP C10H12N5O13P3 + CoA + Cholate <=> Diphosphate + AMP C10H12N5O7P + Choloyl-CoA  (cytosol)

43. Choloyl-CoA:glycine N-choloyltransferase
   gly + Choloyl-CoA <=> CoA + Glycocholate  (cytosol)

44. Glycocholate amidohydrolase
   H2O + Glycocholate <=> gly + Cholate  (cytosol)

45. Taurocholate amidohydrolase
   H2O + Taurocholate <=> taur + Cholate  (cytosol)

46. choloyl-CoA hydrolase
   H2O + Choloyl-CoA <=> CoA + Cholate  (cytosol)

47. Choloyl-CoA:glycine N-choloyltransferase
   taur + Choloyl-CoA <=> CoA + Taurocholate  (cytosol)

48. chenodeoxycholoyltaurine amidohydrolase
   H2O + Taurochenodeoxycholate <=> taur + Chenodeoxycholate  (cytosol)

49. chenodeoxycholoyl-CoA hydrolase
   CoA + Chenodeoxycholate <=> H2O + Chenodeoxycholoyl coenzyme a  (cytosol)

50. Chenodeoxycholate:CoA ligase (AMP-forming)
   Diphosphate + AMP C10H12N5O7P + Chenodeoxycholoyl coenzyme a <=> ATP C10H12N5O13P3 + CoA + Chenodeoxycholate  (cytosol)

51. Glycochenodeoxycholate amidohydrolase
   H2O + Chenodeoxyglycocholate <=> gly + Chenodeoxycholate  (cytosol)

52. 3alpha,7alpha-dihydroxy-5beta-cholanoyl-CoA:glycineN-choloyltransferase
   gly + Chenodeoxycholoyl coenzyme a <=> CoA + Chenodeoxyglycocholate  (cytosol)

53. 3alpha,7alpha-dihydroxy-5beta-cholanoyl-CoA:taurineN-choloyltransferase
   taur + Chenodeoxycholoyl coenzyme a <=> CoA + Taurochenodeoxycholate  (cytosol)

Subsystem: Primary bile acid biosynthesis